One subsystem of AGORA2 Streptococcus pneumoniae EU NP05, a genome-scale metabolic model of Streptococcus pneumoniae EU NP05, version 2.01: 18 reactions and 19 genes.

1. Methyltransferase, EC 2.1.1.-
   5 Methyltetrahydropteroyltri L glutamate + S-Adenosyl-L-homocysteine + H+ <-> S-Adenosyl-L-methionine + Tetrahydropteroyltri L glutamate  (cytosol)
   Genes: CN25_RS06055

2. S-adenosylhomocysteine nucleosidase reversible, EC 3.2.2.9
   S-Adenosyl-L-homocysteine + H2O <-> Adenine + S-Ribosyl-L-homocysteine  (cytosol)
   Genes: CN25_RS07950 and CN25_RS07950

3. S-ribosylhomocysteine cleavage enzyme, EC 4.4.1.21
   S-Ribosyl-L-homocysteine -> 4,5-dihydroxy-2,3-pentanedione + L-homocysteine  (cytosol)
   Genes: CN25_RS05045

4. Cystathionine Beta-Synthase, EC 4.2.1.22
   L-homocysteine + L-serine -> L-cystathionine + H2O  (cytosol)
   Genes: 760881.3.2153_5.peg

5. cystathionine b-lyase, EC 4.4.1.8
   L-cystathionine + H2O -> L-homocysteine + Ammonium + Pyruvate  (cytosol)
   Genes: 760881.3.624_18.peg

6. 5 methyltetrahydropteroyltriglutamate homocysteine S methyltransferase, EC 2.1.1.14
   5 Methyltetrahydropteroyltri L glutamate + L-homocysteine -> L-methionine + Tetrahydropteroyltri L glutamate  (cytosol)
   Genes: 760881.3.539_18.peg

7. Methionine Adenosyltransferase, EC 2.5.1.6
   ATP + H2O + L-methionine -> S-Adenosyl-L-methionine + phosphate + Diphosphate  (cytosol)
   Genes: CN25_RS06830

8. L-methionine-S-oxide reductase, reversible, EC 1.8.4.13, 1.8.4.14
   L-Methionine Sulfoxide + Reduced thioredoxin <-> H2O + L-methionine + Oxidized thioredoxin  (cytosol)
   Genes: CN25_RS09530 or CN25_RS06380

9. cysteine synthase (Thiosulfate), EC 2.5.1.47
   O-Acetyl-L-serine + Reduced thioredoxin + thiosulfate(2-) <-> Acetate + L-cysteine + H+ + Sulfite + Oxidized thioredoxin  (cytosol)
   Genes: CN25_RS13735

10. Cysteine Desulfhydrase, EC 4.4.1.1
   L-cysteine + H2O -> Hydrogen sulfide + Ammonium + Pyruvate  (cytosol)
   Genes: CN25_RS06445

11. O-acetylhomoserine (thiol)-lyase, EC 2.5.1.49
   O-Acetyl-L-homoserine + Hydrogen sulfide -> Acetate + H+ + L-homocysteine  (cytosol)
   Genes: 760881.3.1145.peg

12. cysteine synthase, EC 2.5.1.47
   O-Acetyl-L-serine + Hydrogen sulfide -> Acetate + L-cysteine + H+  (cytosol)
   Genes: 760881.3.2153_5.peg

13. O-Acetyl-L-homoserine succinate-lyase (adding cysteine), EC 2.5.1.48
   O-Acetyl-L-homoserine + L-cysteine -> Acetate + L-cystathionine + H+  (cytosol)
   Genes: 760881.3.1455.peg

14. O-succinylhomoserine lyase reversible, EC 4.2.99.9
   L-cysteine + O-Succinyl-L-homoserine <-> L-cystathionine + H+ + Succinate  (cytosol)
   Genes: CN25_RS10305

15. O-succinylhomoserine lyase (elimination), reversible, EC 4.2.99.9
   H2O + O-Succinyl-L-homoserine <-> 2-Oxobutanoate + H+ + Ammonium + Succinate  (cytosol)
   Genes: CN25_RS10305

16. homoserine O-succinyltransferase, EC 2.3.1.46
   L-homoserine + Succinyl-CoA -> CoA + O-Succinyl-L-homoserine  (cytosol)
   Genes: 760881.3.1508.peg

17. Serine acetyltransferase (EC 2.3.1.30)
   Acetyl-CoA + L-serine -> O-Acetyl-L-serine + CoA  (cytosol)
   Genes: 760881.3.2035_3.peg or 760881.3.542_1.peg

18. L-Serine Ammonia-Lyase Ec:4.3.1.17
   L-serine -> Ammonium + Pyruvate  (cytosol)
   Genes: CN25_RS04115 and CN25_RS04120

Genes: CN25_RS06055, CN25_RS07950, 760881.3.1145.peg, CN25_RS06445, 760881.3.2153_5.peg, CN25_RS13735, 760881.3.624_18.peg, 760881.3.1508.peg, CN25_RS06830, 760881.3.1455.peg, CN25_RS09530, CN25_RS06380, 760881.3.539_18.peg, CN25_RS05045, 760881.3.2035_3.peg, 760881.3.542_1.peg, CN25_RS10305, CN25_RS04115, CN25_RS04120

Subsystem: Methionine and cysteine metabolism